AGORA2 Staphylococcus aureus M0351: genome-scale metabolic model of Staphylococcus aureus M0351 (version 2.01)
AGORA2 reconstructs the metabolism of human-associated microbes: drafts from KBase/ModelSEED refined with the DEMETER pipeline (Heinken et al. 2023, PMID 36658342).

The model has 1406 reactions, 1171 metabolites and 832 genes. Metabolites by compartment: cytosol 1005, extracellular space 166.

Subsystems (reactions, genes):
- Transport, extracellular: 190, 148
- Exchange/demand reaction: 183, 113
- Glycerophospholipid metabolism: 160, 22
- Fatty acid synthesis: 124, 11
- Cell wall biosynthesis: 74, 34
- Nucleotide interconversion: 67, 30
- Valine, leucine, and isoleucine metabolism: 33, 26
- Glycolysis/gluconeogenesis: 33, 33
- Ubiquinone and other terpenoid-quinone biosynthesis: 24, 12
- Arginine and proline metabolism: 24, 25
- Folate metabolism: 24, 18
- Pyrimidine synthesis: 23, 14
- Pyruvate metabolism: 22, 27
- Glycine, serine, alanine, and threonine metabolism: 22, 23
- Citric acid cycle: 21, 21
- Pentose phosphate pathway: 20, 19
- Methionine and cysteine metabolism: 19, 20
- Peptide metabolism: 18, 3
- Histidine metabolism: 17, 16
- Vitamin B2 metabolism: 14, 13
- Aminosugar metabolism: 13, 16
- Reactions with no subsystem: 13, 19
- Thiamine metabolism: 12, 9
- Vitamin B12 metabolism: 11, 3
- CoA synthesis: 11, 10
- Purine synthesis: 11, 12
- Phenylalanine metabolism: 11, 11
- Purine catabolism: 10, 9
- Heme synthesis: 10, 10
- Pyrimidine catabolism: 10, 4
- NAD metabolism: 10, 8
- Tryptophan metabolism: 9, 14
- Fatty acid oxidation: 9, 8
- Lysine metabolism: 8, 8
- Galactose metabolism: 8, 5
- Alanine and aspartate metabolism: 8, 8
- Terpenoid backbone biosynthesis: 8, 5
- Drug metabolism: 7, 4
- Glutamate metabolism: 7, 10
- Glyoxylate and dicarboxylate metabolism: 7, 10
- Glutathione metabolism: 6, 4
- Urea cycle: 6, 7
- Cholesterol metabolism: 6, 5
- Fructose and mannose metabolism: 6, 6
- Propanoate metabolism: 5, 7
- Butanoate metabolism: 5, 6
- Squalene and cholesterol synthesis: 5, 5
- Starch and sucrose metabolism: 5, 3
- Unassigned: 5, 4
- Beta-alanine metabolism: 4, 3
- Nucleotide salvage pathway: 4, 4
- Biotin metabolism: 4, 5
- Pentose and glucuronate interconversions: 3, 3
- Tetrahydrobiopterin metabolism: 3, 2
- Naphthalene degradation: 3, 1
- Inositol phosphate metabolism: 3, 1
- Tyrosine metabolism: 3, 4
- ROS detoxification: 3, 8
- Polycyclic aromatic hydrocarbon degradation: 2, 1
- Vitamin B6 metabolism: 2, 3
- Aminobenzoate degradation: 2, 2
- Methane metabolism: 2, 2
- Oxidative phosphorylation: 2, 5
- tRNA Charging: 2, 2
- Nitrogen metabolism: 2, 1
- Sulfur metabolism: 2, 4
- Benzoate degradation: 1, 1
- Miscellaneous: 1, 0
- Selenoamino acid metabolism: 1, 1
- Biosynthesis of siderophore group nonribosomal peptides: 1, 1
- Lipoate metabolism: 1, 2
- Others: 1, 1